One subsystem of EcuniculiGBM1 (maureencarey/paradigm), a genome-scale metabolic model of an organism or community that the file does not name: 3 reactions and 2 genes.
The model file names no subsystems; reactions are grouped by the subsystem or pathway that their identifiers have in BiGG, VMH, KEGG or MetaCyc, so a group may be only a fragment of its pathway.

reaction | equation | compartment | EC | gene rule | PMID
L-Lactaldehyde:NADP+ 1-oxidoreductase | H+ + Methylglyoxal + NADPH → L-Lactaldehyde + NADP+ | cytosol | 1.2.1.49, 1.1.1.283 | ECU01_0970-t26_1-p1 | -
Hydroxyacylglutathione hydrolase | H2O + (R)-S-Lactoylglutathione → Reduced glutathione + H+ + D-Lactate | cytosol | 3.1.2.6 | ECU02_0580-t26_1-p1 | -
Aldose reductase (methylglyoxal) | H+ + Methylglyoxal + NADPH → Acetol cytosol + NADP+ | cytosol | 1.1.1.- | ECU01_0970-t26_1-p1 | -

Subsystem: Methylglyoxal Metabolism